One subsystem of AGORA2 Streptococcus agalactiae CCUG 44140, a genome-scale metabolic model of Streptococcus agalactiae CCUG 44140, version 2.01: 3 reactions and 8 genes.

1. 3, 4-Dihydroxyphenylethyleneglycol:NAD+ Oxidoreductase, EC 1.1.1.1
   3,4-Dihydroxymandelaldehyde + H+ + NADH ⇌ 3,4-Dihydroxyphenylethyleneglycol + NAD+  (cytosol)
   Genes: SAG0073_RS114940 or SAG0073_RS114935 or QOR44_RS07990 [WP_001200719.1]
   Rhea 31150; KEGG R04880; MetaNetX MNXR94833

2. ATP:[protein]-L-tyrosine O-phosphotransferase (receptor-type)
   ATP + H+ + Protein tyrosine ⇌ Protein Tyrosine Phosphate + ADP  (cytosol)
   Genes: WP_041971581.1 or WP_001215138.1 or WP_000884290.1

3. Tyrosine Transaminase, EC 2.6.1.1, 2.6.1.5, 2.6.1.57, 2.6.1.9
   2-Oxoglutarate + L-tyrosine ⇌ 3-(4-hydroxyphenyl)pyruvate + L-glutamate  (cytosol)
   Genes: 1105265.3.1125_18.peg or 1105265.3.450_21.peg
   KEGG R00734; MetaNetX MNXR105000

Genes: SAG0073_RS114940, SAG0073_RS114935, QOR44_RS07990, WP_041971581.1, WP_001215138.1, WP_000884290.1, 1105265.3.1125_18.peg, 1105265.3.450_21.peg

Subsystem: Tyrosine metabolism